"Starch and sucrose metabolism" in an organism or community that the file does not name
Subsystem of iPfu, Genome-scale metabolic model of Pyrococcus furiosus Strain DSM 3638 (zhanglab/GEM-iPfu), a genome-scale metabolic model of an organism or community that the file does not name. It holds 9 reactions and 3 genes.

- Phosphate + Maltose => D-Glucose + D-Glucose 1-phosphate (G1P) in the cytosol. Maltodextrin phosphorylase (MalP) (EC 2.4.1.1), encoded by PF1535. PMID 16513741, 18087736, 19054743. "R01555 in KEGG used C00663 to represent D-Glucose 1-phosphate, the alpha style of C00103; here we used C00103 to represent D-Glucose 1-phosphate to keep consistent to the rest of the reaction. Additionally, constrained to monodirectional to fix loop; consistent with phsiological role of the enzyme (pmid:16513741)"
- H2O + beta-D-Glucoside <=> D-Glucose + ROH in the cytosol. D-Glucoside glucohydrolase (EC 3.2.1.21), encoded by PF0442.
- 4 Phosphate + Starch (n=4) => 4 D-Glucose 1-phosphate (G1P) + Amylose(n=4) in the cytosol. Alpha-glucan starch phosphorylase (GlgP) (EC 2.4.1.1), encoded by PF1535. PMID 18087736, 19054743. "Constrained to monodirectional to fix loop; consistent with physiological role of the enzyme in starch degradation"
- 4 Phosphate + Amylose(n=4) => H2O + 4 D-Glucose 1-phosphate (G1P) in the cytosol. Alpha-glucan amylose phosphorylase (GlgP) (EC 2.4.1.1), encoded by PF1535. PMID 16513741, 18087736, 19054743. "Alpha-glucan phosphorylase catalyzes the reversible cleavage of alpha-1-4-linked glucose polymers into alpha-D-glucose-1-phosphate; the real equation should be Amylose1 + Orthophosphate <=> Amylose2 + D-Glucose 1-phosphate, where the Amylose1 is (C6H10O5)n, Amylose2 is (C6H10O5)n-1. Here the formula of amylose is simplified as n=4. Constrained to monodirectional to fix loop; consistent with its physiological role (pmid:16513741)"
- H2O + Cellohexaose => D-Glucose + Cellopentaose in the cytosol. Cellohexaose glucohydrolase, Thermostable beta-1,4 bond endoglucanase (EglA), encoded by PF0854. PMID 9864341.
- H2O + Cellopentaose => D-Glucose + Cellotetraose in the cytosol. Cellopentaose glucohydrolase, Thermostable beta-1,4 bond endoglucanase (EglA), encoded by PF0854. PMID 9864341.
- H2O + Cellotetraose => D-Glucose + Cellotriose in the cytosol. Cellotetraose glucohydrolase, Thermostable beta-1,4 bond endoglucanase (EglA), encoded by PF0854. PMID 9864341.
- H2O + Cellotriose => D-Glucose + Cellobiose in the cytosol. Cellotriose glucohydrolase, Thermostable beta-1,4 bond endoglucanase (EglA), encoded by PF0854. PMID 9864341.
- H2O + Cellobiose => 2 D-Glucose in the cytosol. Cellobiose glucohydrolase, Thermostable beta-1,4 bond endoglucanase (EglA) or GH family 1 beta-glucosidase (BGL), encoded by PF0854. PMID 9864341, 25209501.